Nucleotide salvage pathway in Haemophilus parahaemolyticus G321
Subsystem of AGORA2 Haemophilus parahaemolyticus G321, a genome-scale metabolic model of Haemophilus parahaemolyticus G321, version 2.01. It holds 4 reactions and 4 genes.
Reactions are grouped by the subsystem they have in other AGORA2 strains.

1. Adenine Phosphoribosyltransferase, EC 2.4.2.7, 2.4.2.8
   Adenine + 5-Phospho-alpha-D-ribose 1-diphosphate => AMP + Diphosphate  (cytoplasm)
   Genes: BN1185_RS06085

2. Guanine Phosphoribosyltransferase, EC 2.4.2.22, 2.4.2.7, 2.4.2.8
   Guanine + 5-Phospho-alpha-D-ribose 1-diphosphate => GMP + Diphosphate  (cytoplasm)
   Genes: BN1185_RS00715 or BN1185_RS02605

3. Hypoxanthine Phosphoribosyltransferase (Hypoxanthine), EC 2.4.2.8
   Hypoxanthine + 5-Phospho-alpha-D-ribose 1-diphosphate => IMP + Diphosphate  (cytoplasm)
   Genes: BN1185_RS00715

4. uracil phosphoribosyltransferase, EC 2.4.2.9
   5-Phospho-alpha-D-ribose 1-diphosphate + uracil => Diphosphate + UMP  (cytoplasm)
   Genes: BN1185_RS01555 and unknown gene